Glycerolipid metabolism in Gardnerella vaginalis
Subsystem of 2702.101 (emmamglass/bacterialvaginosis_interactions), a genome-scale metabolic model of Gardnerella vaginalis. It holds 4 reactions and 6 genes.
The model file names no subsystems; reactions are grouped by the subsystem or pathway that their identifiers have in BiGG, VMH, KEGG or MetaCyc, so a group may be only a fragment of its pathway.
Identifiers like gom:D7316_01316 are KEGG genes, often of other species, which seem to stand in for this genome's matching genes.

1. Sn-Glycerol-3-Phosphate Phosphohydrolase, EC 3.1.3.21
   Glycerol-3-phosphate + H2O => Glycerol + Phosphate  (cytosol)
   Genes: gom:D7316_01316 or gvh:HMPREF9231_0959

2. Phosphatidylglycerol:Membrane-Derived-Oligosaccharide-D-Glucose Glycerophosphotransferase, EC 2.7.8.20
   Diglucosyl-diacylglycerol + Phosphatidylglycerol <=> Glycerophosphoglycoglycerolipid + 1,2-Diacyl-sn-glycerol  (cytosol)
   Genes: ctc:CTC_01943

3. ATP:1,2-diacylglycerol 3-phosphotransferase, EC 2.7.1.107
   1,2-Diacyl-sn-glycerol + ATP <=> ADP + H+ + 1,2-diacyl-sn-glycerol 3-phosphate  (cytosol)
   Genes: bado:BBMN23_0398 or apr:Apre_0330

4. UDPglucose:1,2-diacylglycerol 3-D-glucosyltransferase, EC 2.4.1.157, 2.4.1.336
   UDP-glucose + 1,2-Diacyl-sn-glycerol <=> Glcbeta1->3acyl2Gro + UDP  (cytosol)
   Genes: gvg:HMPREF0421_20434

Genes: gom:D7316_01316, gvh:HMPREF9231_0959, bado:BBMN23_0398, apr:Apre_0330, gvg:HMPREF0421_20434, ctc:CTC_01943